1816695.3 (emmamglass/ProbioticsAndWomensHealth): Vitamin B6 metabolism
Organism: Bacillus tuaregi
12 reactions and 10 genes.
The model file names no subsystems; reactions are grouped by the subsystem or pathway that their identifiers have in BiGG, VMH, KEGG or MetaCyc, so a group may be only a fragment of its pathway.
Gene identifiers with a prefix, such as tsl:A3L11_05310, appear to be sequence matches in KEGG and can belong to other species.

1. O-Phospho-4-hydroxy-L-threonine phospho-lyase (adding water) (rxn03446_c), EC 4.2.3.1
   4-(Phosphonooxy)-threonine + H2O -> 4-Hydroxy-L-threonine + Phosphate  (cytosol)
   Genes: tsl:A3L11_05310 or sur:STAUR_6060 or pasa:BAOM_2850

2. O-Phospho-4-hydroxy-L-threonine:2-oxoglutarate aminotransferase (rxn03445_c), EC 2.6.1.52
   4-(Phosphonooxy)-threonine + 2-Oxoglutarate <-> 2-Oxo-3-hydroxy-4-phosphobutanoate + L-Glutamate  (cytosol)
   Genes: bon:A361_06985

3. 2.7.1.35 (Plastidal) (rxn38692_c), EC 2.7.1.-
   Pyridoxol + ATP <-> Pyridoxine phosphate + ADP + H+  (cytosol)
   Genes: rsk:RSKD131_0231 or bsj:UP17_11530 or meku:HUW50_23870

4. 1.4.3.5 (Plastidal) (rxn38693_c)
   O2 + Pyridoxine phosphate -> Pyridoxal phosphate + H2O2  (cytosol)
   Genes: mass:CR152_11255

5. Rxnbwi-11.D (rxn38691_c), EC 2.7.1.35
   Pyridoxal + ATP <-> Pyridoxal phosphate + ADP + H+  (cytosol)
   Genes: rsk:RSKD131_0231 or bsj:UP17_11530 or meku:HUW50_23870

6. 2.7.1.35 (Plastidal) (rxn38694_c)
   PM + ATP <-> Pyridoxamine phosphate + ADP + H+  (cytosol)
   Genes: rsk:RSKD131_0231 or bsj:UP17_11530 or meku:HUW50_23870

7. 1.4.3.5 (Plastidal) (rxn31960_c)
   H2O + O2 + Pyridoxamine phosphate -> NH3 + Pyridoxal phosphate + H2O2  (cytosol)
   Genes: mass:CR152_11255

8. NAD-dependent threonine 4-phosphate dehydrogenase (rxn03951_c), EC 1.1.1.262
   NAD + 4-(Phosphonooxy)-threonine <-> 2-Amino-3-oxo-4-phosphonooxybutyrate + NADH + H+  (cytosol)
   Genes: rhj:HZY79_12550

9. rxn05116 (rxn05116_c)
   H+ + 2-Amino-3-oxo-4-phosphonooxybutyrate -> 3-Amino-2-oxopropyl phosphate + CO2  (cytosol)
   Genes: rhj:HZY79_12550

10. Pyridoxine:oxygen oxidoreductase (deaminating) (rxn01252_c), EC 1.1.3.12, 1.4.3.5
   O2 + Pyridoxol -> H2O2 + Pyridoxal  (cytosol)
   Genes: mass:CR152_11255

11. PYRIDOXINE-4-DEHYDROGENASE-RXN (rxn38275_c), EC 1.1.1.65
   NADP + Pyridoxol <-> NADPH + H+ + Pyridoxal  (cytosol)
   Genes: rru:Rru_A1059

12. Pyridoxamine:oxygen oxidoreductase (deaminating) (rxn01251_c), EC 1.4.3.5
   PM + H2O + O2 -> NH3 + H2O2 + Pyridoxal  (cytosol)
   Genes: mass:CR152_11255